Reactions with no subsystem in Christensenella minuta (part 2 of 2)
Subsystem of 626937.0 (lanl/friendlyNets), a genome-scale metabolic model of Christensenella minuta. It holds 249 reactions and 186 genes.

- 1,2-Diacyl-sn-glycerol dihexadecanoyl + ATP => 1,2-dihexadecanoyl-sn-glycerol 3-phosphate + ADP in the cytosol. diacylglycerol kinase (n-C16:0) (EC 2.7.1.107), encoded by B1H56_RS02835 [WP_066521351.1].
- CTP + 1,2-dihexadecanoyl-sn-glycerol 3-phosphate => PPi + H+ + CDP-1,2-dihexadecanoylglycerol in the cytosol. CDP-diacylglycerol synthetase (n-C16:0) (EC 2.7.7.41), encoded by B1H56_RS04100 [WP_066518657.1].
- 4-methyl-3-oxo-pentanoyl-ACP + NADPH + H+ <=> 4-methyl-3-hydroxy-pentanoyl-ACP + NADP in the cytosol. 4-methyl-3-oxo-pentanoyl-ACP:NADP+ oxidoreductase (EC 1.1.1.0), encoded by B1H56_RS10020 [WP_066522657.1] or B1H56_RS09300 [WP_066523248.1] or B1H56_RS13375 [WP_066523367.1].
- 10-methyl-3-oxo-undecanoyl-ACP + NADPH + H+ <=> 10-methyl-3-hydroxy-undecanoyl-ACP + NADP in the cytosol. 10-methyl-3-oxo-undecanoyl-ACP:NADP+ oxidoreductase (EC 1.1.1.0), encoded by B1H56_RS10020 [WP_066522657.1] or B1H56_RS09300 [WP_066523248.1] or B1H56_RS13375 [WP_066523367.1].
- 5-methyl-3-oxo-hexanoyl-ACP + NADPH + H+ <=> 5-methyl-3-hydroxy-hexanoyl-ACP + NADP in the cytosol. 5-methyl-3-oxo-hexanoyl-ACP:NADP+ oxidoreductase (EC 1.1.1.0), encoded by B1H56_RS10020 [WP_066522657.1] or B1H56_RS09300 [WP_066523248.1] or B1H56_RS13375 [WP_066523367.1].
- Undecaprenyl-diphospho-N-acetylmuramoyl-(N-acetylglucosamine)-L-alanyl-D-glutamyl-L-lysyl-D-alanyl-D-alanine + ATP + NH3 => Undecaprenyl-diphospho-N-acetylmuramoyl-(N-acetylglucosamine)-L-alanyl-D-glutaminyl-L-lysyl-D-alanyl-D-alanine + ADP + Phosphate + H+ in the cytosol. Undecaprenyl-diphospho-N-acetylmuramoyl-(N-acetylglucosamine)- (EC 6.3.1.2), encoded by glnA [WP_066523061.1].
- dATP + H+ + GMP <=> dADP + GDP in the cytosol. guanylate kinase (GMP:dATP), encoded by gmk [WP_066518583.1].
- => RNA transcription in the cytosol. RNA transcription, encoded by (rpoB [WP_066523487.1] or rpoC [WP_066523486.1]) and rnpA [WP_162938999.1] and rnc [WP_066739973.1] and WP_066519270.1 and B1H56_RS10100 [WP_066522679.1] and (rpoB [WP_066523487.1] or rpoC [WP_066523486.1]) and nusA [WP_066518986.1].
- two linked disacharide pentapeptide and tetrapeptide murein units (uncrosslinked, middle of chain) + H2O <=> D-Alanine + two linked disacharide tetrapeptide murein units (uncrosslinked, middle of chain) in the cytosol. murein D,D-carboxypeptidase (murein5p4p) (periplasm) (EC 3.4.16.4), encoded by B1H56_RS00855 [WP_066651291.1] or B1H56_RS00765 [WP_066522119.1].
- two disacharide linked murein units, pentapeptide crosslinked tetrapeptide (A2pm->D-ala) (middle of chain) + H2O <=> D-Alanine + two disacharide linked murein units, tetrapeptide corsslinked tetrapeptide (A2pm->D-ala) (middle of chain) in the cytosol. murein D,D-carboxypeptidase (murein5px4p) (periplasm) (EC 3.4.16.4), encoded by B1H56_RS00855 [WP_066651291.1] or B1H56_RS00765 [WP_066522119.1].
- 45 ATP + 45 D-Alanine + Prenol-45n teichoic acid => 45 PPi + 45 AMP + 90 H+ + Prenol-45n teichoic acid-alanine substituted in the cytosol. D-alanine-poly(phosphoribitol) ligase (EC 6.1.1.13), no gene assigned.
- 24 ATP + 24 D-Alanine + Stearoyllipoteichoic acid (n=24), linked, unsubstituted => 24 PPi + 24 AMP + 48 H+ + Stearoyllipoteichoic acid (n=24), linked, D-alanine substituted in the cytosol. stearoyl-lipoteichoic acid synthesis (n=24), unlinked, D-alanine substituted, no gene assigned.
- two disacharide linked murein units, tetrapeptide corsslinked tetrapeptide (A2pm->D-ala) (middle of chain) + H2O <=> two linked disacharide tetrapeptide murein units (uncrosslinked, middle of chain) in the cytosol. murein D,D-endopeptidase (murein4px4p) (periplasm), encoded by B1H56_RS00855 [WP_066651291.1] or B1H56_RS00765 [WP_066522119.1].
- (R)-3-hydroxy-cis-vacc-11-enoyl-[acyl-carrier protein] <=> trans-3-cis-11-vacceoyl-[acyl-carrier protein] + H2O in the cytosol. 3-hydroxyacyl-[acyl-carrier-protein] dehydratase (n-C18:1) (EC 4.2.1.61), encoded by fabZ [WP_066523304.1].
- 7-methyl-3-oxo-octanoyl-ACP + NADPH + H+ <=> NADP + 7-methyl-3-hydroxy-octanoyl-ACP in the cytosol. 7-methyl-3-oxo-octanoyl-ACP:NADP+ oxidoreductase (EC 1.1.1.0), encoded by B1H56_RS10020 [WP_066522657.1] or B1H56_RS09300 [WP_066523248.1] or B1H56_RS13375 [WP_066523367.1].
- 7-methyl-3-hydroxy-octanoyl-ACP <=> 7-methyl-trans-oct-2-enoyl-ACP + H2O in the cytosol. 7-methyl-3-hydroxy-octanoyl-ACP hydro-lyase (EC 4.2.1.0), encoded by fabZ [WP_066523304.1].
- Aminoacetaldehyde + H2O + NAD => NADH + Glycine + 2 H+ in the cytosol. aldehyde dehydrogenase (aminoacetaldehyde, NAD), encoded by WP_066520614.1 or B1H56_RS13890 [WP_066522865.1].
- Acetyl-CoA + Maltose => Acetyl-maltose + CoA in the cytosol. Acetyl-CoA:maltose O-acetyltransferase (EC 2.3.1.79), encoded by B1H56_RS00720 [WP_066522134.1].
- Ala-Leu + H2O => L-Leucine + L-Alanine in the cytosol. aminopeptidase (EC 3.4.13.18), encoded by B1H56_RS03890 [WP_066518753.1] or map [WP_066522687.1].
- fa12 + ATP + CoA => fa12coa + PPi + AMP in the cytosol. FACOAL170(anteiso) (EC 6.2.1.3), encoded by B1H56_RS09910 [WP_082771025.1] or B1H56_RS05070 [WP_066518250.1] or B1H56_RS07515 [WP_066523442.1] or B1H56_RS11855 [WP_066520761.1] or B1H56_RS07380 [WP_082771013.1].
- => Protein biosynthesis in the cytosol. Protein biosynthesis, encoded by rplL [WP_066522100.1] or tilS [WP_082771123.1] or rplK [WP_066523397.1] or (hisS [WP_066518698.1] and lysS [WP_066517804.1] and metG [WP_066519207.1] and rpsR [WP_121418948.1] and cysS [WP_066517777.1] and rplJ [WP_066522102.1] and rplB [WP_066522713.1] and rpmA [WP_066523135.1] and rpmD [WP_066522692.1] and rplR [WP_066522695.1] and rpsB [WP_066518644.1] and rpsU [WP_046444557.1] and B1H56_RS10180 [WP_066522698.1] and rplT [WP_066521896.1] and thrS [WP_066521885.1] and rpsM [WP_066522685.1] and rpsI [WP_066522664.1] and aspS [WP_066518699.1] and rplP [WP_066522706.1] and rpmF [WP_079547589.1] and rpmI [WP_066521889.1] and rpsS [WP_066522712.1] and rpsJ [WP_066522718.1] and gatA [WP_066519273.1] and rplM [WP_066522666.1] and rplC [WP_066522717.1] and B1H56_RS05160 [WP_066518213.1] and tyrS [WP_066523290.1] and argS [WP_066519445.1] and rplN [WP_066522702.1] and gatB [WP_066518574.1] and rpmH [WP_066519766.1] and rplI [WP_066523132.1] and trpS [WP_066521721.1] and rplW [WP_066522714.1] and gatC [WP_066518573.1] and rplE [WP_066522700.1] and ileS [WP_066521068.1] and rplO [WP_066522690.1] and rplS [WP_066518721.1] and rplD [WP_066522715.1] and leuS [WP_066520961.1] and rpmG [WP_046442442.1] and B1H56_RS05580 [WP_082771129.1] and rpsC [WP_066522708.1] and fmt [WP_121418966.1] and rpsT [WP_066519326.1] and rpsQ [WP_066522703.1] and rpsP [WP_066518717.1] and rplA [WP_066523396.1] and rplF [WP_066522696.1] and rpsH [WP_066522697.1] and rpsF [WP_066522174.1] and rpmJ [WP_046444730.1] and rpsG [WP_066523482.1] and pheT [WP_066521900.1] and rpsO [WP_066518960.1] and rpsE [WP_066522694.1] and rplQ [WP_066522678.1] and rpsD [WP_066522682.1] and gltX [WP_066522176.1] and rpmE [WP_066523466.1] and rpmB [WP_082771148.1] and rpsL [WP_066523483.1] and pheS [WP_066521899.1] and rpsK [WP_066522684.1] and rplV [WP_066522710.1] and serS [WP_066519442.1] and rpmC [WP_066522705.1] and rplX [WP_066522701.1]).
- 14-methyl-3-oxo-pentadecanoyl-ACP + NADPH + H+ <=> 14-methyl-3-hydroxy-pentadecanoyl-ACP + NADP in the cytosol. 14-methyl-3-oxo-pentadecanoyl-ACP:NADP+ oxidoreductase (EC 1.1.1.0), encoded by B1H56_RS10020 [WP_066522657.1] or B1H56_RS09300 [WP_066523248.1] or B1H56_RS13375 [WP_066523367.1].
- ATP + Phosphate <=> ADP + PPi in the cytosol. polyphosphate kinase (EC 2.7.4.1), encoded by ppk1 [WP_066518208.1].
- GDP-L-rhamnose + NADP <=> GDP-4-oxo-L-rhamnose + NADPH + H+ in the cytosol. dTDP-6-deoxy-L-mannose:NADP+ 4-oxidoreductase (EC 1.1.1.133), encoded by rfbD [WP_066522878.1].
- 6-methyl-3-oxo-octanoyl-ACP + NADPH + H+ <=> NADP + 6-methyl-3-hydroxy-octanoyl-ACP in the cytosol. 6-methyl-3-oxo-octanoyl-ACP:NADP+ oxidoreductase (EC 1.1.1.0), encoded by B1H56_RS10020 [WP_066522657.1] or B1H56_RS09300 [WP_066523248.1] or B1H56_RS13375 [WP_066523367.1].
- 6-methyl-3-hydroxy-octanoyl-ACP <=> 6-methyl-trans-oct-2-enoyl-ACP + H2O in the cytosol. 6-methyl-3-hydroxy-octanoyl-ACP hydro-lyase (EC 4.2.1.0), encoded by fabZ [WP_066523304.1].
- Glyoxalate + H2O + NAD <=> Oxalate + NADH + 2 H+ in the cytosol. aldehyde dehydrogenase (glyoxylate, NAD), encoded by WP_066520614.1 or B1H56_RS13890 [WP_066522865.1].
- D-mannitol-1-phosphate + NAD <=> NADH + H+ + D-fructose-6-phosphate in the cytosol. D-Mannitol-1-phosphate:NAD+ 5-oxidoreductase (EC 1.1.1.17), encoded by B1H56_RS11745 [WP_162939002.1].
- D-mannose-6-phosphate <=> D-fructose-6-phosphate in the cytosol. D-mannose-6-phosphate aldose-ketose-isomerase (EC 5.3.1.8), encoded by B1H56_RS13795 [WP_066522835.1].
- D-glucose-6-phosphate <=> D-fructose-6-phosphate in the cytosol. D-glucose-6-phosphate aldose-ketose-isomerase (EC 5.3.1.9), encoded by B1H56_RS05245 [WP_066518178.1] or B1H56_RS03060 [WP_066523641.1].
- N-Acetyl-D-glucosamine(anhydrous)N-Acetylmuramyl-tripeptide + H2O <=> L-alanine-D-glutamate-meso-2,6-diaminoheptanedioate + N-Acetyl-D-glucosamine(anhydrous)N-Acetylmuramic acid in the cytosol. N-Acetyl-D-glucosamine(anhydrous)N-Acetylmuramyl-tripeptide amidase, encoded by B1H56_RS09500 [WP_066523213.1] or B1H56_RS06100 [WP_066517796.1] or B1H56_RS08670 [WP_066651297.1] or B1H56_RS00850 [WP_066740016.1] or B1H56_RS01380 [WP_066739722.1] or B1H56_RS03760 [WP_162938957.1] or B1H56_RS10375 [WP_066651125.1].
- 1,6-anhydrous-N-Acetylmuramyl-tripeptide + H2O <=> L-alanine-D-glutamate-meso-2,6-diaminoheptanedioate + 1,6-anhydrous-N-Acetylmuramate in the cytosol. anhydrous-N-Acetylmuramyl-tripeptide amidase, encoded by B1H56_RS09500 [WP_066523213.1] or B1H56_RS06100 [WP_066517796.1] or B1H56_RS08670 [WP_066651297.1] or B1H56_RS00850 [WP_066740016.1] or B1H56_RS01380 [WP_066739722.1] or B1H56_RS03760 [WP_162938957.1] or B1H56_RS10375 [WP_066651125.1].
- 1,6-anhydrous-N-Acetylmuramate + H2O + ATP => MurNAc 6-phosphate + ADP in the cytosol. 1,6-anhydrous-N-Acetylmuramate kinase, encoded by B1H56_RS13775 [WP_066522830.1].
- 1,6-anhydrous-N-Acetylmuramyl-tetrapeptide + H2O <=> L-alanine-D-glutamate-meso-2,6-diaminoheptanedioate-D-alanine + 1,6-anhydrous-N-Acetylmuramate in the cytosol. anhydrous-N-Acetylmuramyl-tetrapeptide amidase, encoded by B1H56_RS09500 [WP_066523213.1] or B1H56_RS06100 [WP_066517796.1] or B1H56_RS08670 [WP_066651297.1] or B1H56_RS00850 [WP_066740016.1] or B1H56_RS01380 [WP_066739722.1] or B1H56_RS03760 [WP_162938957.1] or B1H56_RS10375 [WP_066651125.1].
- N-Acetyl-D-glucosamine(anhydrous)N-Acetylmuramyl-tetrapeptide + H2O <=> L-alanine-D-glutamate-meso-2,6-diaminoheptanedioate-D-alanine + N-Acetyl-D-glucosamine(anhydrous)N-Acetylmuramic acid in the cytosol. N-Acetyl-D-glucosamine(anhydrous)N-Acetylmuramyl-tetrapeptide amidase, encoded by B1H56_RS09500 [WP_066523213.1] or B1H56_RS06100 [WP_066517796.1] or B1H56_RS08670 [WP_066651297.1] or B1H56_RS00850 [WP_066740016.1] or B1H56_RS01380 [WP_066739722.1] or B1H56_RS03760 [WP_162938957.1] or B1H56_RS10375 [WP_066651125.1].
- 12-methyl-3-oxo-tetra-decanoyl-ACP + NADPH + H+ <=> NADP + 12-methyl-3-hydroxy-tetra-decanoyl-ACP in the cytosol. 12-methyl-3-oxo-tetra-decanoyl-ACP:NADP+ oxidoreductase (EC 1.1.1.0), encoded by B1H56_RS10020 [WP_066522657.1] or B1H56_RS09300 [WP_066523248.1] or B1H56_RS13375 [WP_066523367.1].
- 12-methyl-3-hydroxy-tetra-decanoyl-ACP <=> 12-methyl-trans-tetra-dec-2-enoyl-ACP + H2O in the cytosol. 12-methyl-3-hydroxy-tetra-decanoyl-ACP hydro-lyase (EC 4.2.1.0), encoded by fabZ [WP_066523304.1].
- 1,2-Diisohexadecanoyl-sn-glycerol + ATP => ADP + 1,2-diisohexadecanoyl-sn-glycerol 3-phosphate in the cytosol. isohexadecanoyl-Diacylglycerol kinase (EC 2.7.1.107), encoded by B1H56_RS02835 [WP_066521351.1].
- 1,2-diisohexadecanoyl-sn-glycerol 3-phosphate + CTP => CDP-1,2-diisohexadecanoylglycerol + PPi + H+ in the cytosol. isohexadecanoyl-phosphatidate cytidylyltransferase (EC 2.7.7.41), encoded by B1H56_RS04100 [WP_066518657.1].
- 2-Acyl-sn-glycero-3-phosphoglycerol tetradec-7-enoyl + H2O => H+ + Glycerophosphoglycerol + tetradecenoate in the cytosol. Lysophospholipase L2 (2-acylglycerophosphoglycerol, n-C14:1) (EC 3.1.1.5), encoded by B1H56_RS08115 [WP_066521923.1].
- 2 Citrate [extracellular space] + fe3 [extracellular space] + H2O [cytosol] + ATP [cytosol] => 2 Citrate [cytosol] + fe3 [cytosol] + ADP [cytosol] + Phosphate [cytosol] + H+ [cytosol]. iron (III) dicitrate transport via ABC system, encoded by B1H56_RS10520 [WP_066519470.1].
- 1,2-Diacyl-sn-glycerol dioctadecanoyl + ATP => ADP + 1,2-dioctadecanoyl-sn-glycerol 3-phosphate in the cytosol. diacylglycerol kinase (n-C18:0) (EC 2.7.1.107), encoded by B1H56_RS02835 [WP_066521351.1].
- 1,2-dioctadecanoyl-sn-glycerol 3-phosphate + CTP => CDP-1,2-dioctadecanoylglycerol + PPi + H+ in the cytosol. CDP-diacylglycerol synthetase (n-C18:0) (EC 2.7.7.41), encoded by B1H56_RS04100 [WP_066518657.1].
- 14-methyl-3-oxo-hexa-decanoyl-ACP + NADPH + H+ <=> 14-methyl-3-hydroxy-hexa-decanoyl-ACP + NADP in the cytosol. 14-methyl-3-oxo-hexa-decanoyl-ACP:NADP+ oxidoreductase (EC 1.1.1.0), encoded by B1H56_RS10020 [WP_066522657.1] or B1H56_RS09300 [WP_066523248.1] or B1H56_RS13375 [WP_066523367.1].
- 1-Deoxy-D-xylulose + ATP => ADP + H+ + 1-deoxy-D-xylulose5-phosphate in the cytosol. 1-Deoxy-D-xylulose kinase (EC 2.7.1.-), encoded by B1H56_RS09975 [WP_066522645.1] or B1H56_RS03105 [WP_066519146.1] or xylB [WP_066521775.1] or B1H56_RS02060 [WP_066520570.1] or xylB [WP_066520584.1] or xylB [WP_066522601.1] or B1H56_RS10345 [WP_242862160.1].
- 11-methyl-3-oxo-dodecanoyl-ACP + NADPH + H+ <=> 11-methyl-3-hydroxy-dodecanoyl-ACP + NADP in the cytosol. 11-methyl-3-oxo-dodecanoyl-ACP:NADP+ oxidoreductase (EC 1.1.1.0), encoded by B1H56_RS10020 [WP_066522657.1] or B1H56_RS09300 [WP_066523248.1] or B1H56_RS13375 [WP_066523367.1].
- 15-methyl-3-oxo-hexa-decanoyl-ACP + NADPH + H+ <=> 15-methyl-3-hydroxy-hexa-decanoyl-ACP + NADP in the cytosol. 15-methyl-3-oxo-hexa-decanoyl-ACP:NADP+ oxidoreductase (EC 1.1.1.0), encoded by B1H56_RS10020 [WP_066522657.1] or B1H56_RS09300 [WP_066523248.1] or B1H56_RS13375 [WP_066523367.1].
- D-Fructose + ATP => ADP + H+ + D-fructose-6-phosphate in the cytosol. ATP:D-fructose 6-phosphotransferase (EC 2.7.1.1, 2.7.1.4), encoded by B1H56_RS01830 [WP_066520446.1].
- Octadecenoyl-ACP + H+ + 1-octadec-11-enoyl-sn-glycerol 3-phosphate => ACP + 1,2-dioctadec-11-enoyl-sn-glycerol 3-phosphate in the cytosol. 1-octadec-7-enoyl-sn-glycerol 3-phosphate O-acyltransferase (n-C18:1) (EC 2.3.1.51), encoded by WP_242862032.1.
- 1,2-Diisoheptadecanoyl-sn-glycerol + ATP <=> 1,2-diisoheptadecanoyl-sn-glycerol 3-phosphate + ADP in the cytosol. isoheptadecanoyl-Diacylglycerol kinase (EC 2.7.1.107), encoded by B1H56_RS02835 [WP_066521351.1].
- CTP + 1,2-diisoheptadecanoyl-sn-glycerol 3-phosphate => PPi + H+ + CDP-1,2-diisoheptadecanoylglycerol in the cytosol. isoheptadecanoyl-phosphatidate cytidylyltransferase (EC 2.7.7.41), encoded by B1H56_RS04100 [WP_066518657.1].
- R-3-Hydroxyoctadecanoyl-acyl-carrierprotein- <=> trans-octadec-2-enoyl-[acyl-carrier protein] + H2O in the cytosol. 3-hydroxyacyl-[acyl-carrier-protein] dehydratase (n-C18:0) (EC 4.2.1.61), encoded by fabZ [WP_066523304.1].
- hexadecanoyl-acp + Malonyl-acyl-carrierprotein- => CO2 + ACP + 3-Oxooctodecanoyl-ACP in the cytosol. 3-Oxooctodecanoyl-ACP:malonyl-[acyl-carrier-protein] C-acyltransferase (decarboxylating) (EC 2.3.1.0), encoded by fabF [WP_066523302.1].
- 3-Oxooctodecanoyl-ACP + NADPH + H+ <=> 3-Hydroxyoctodecanoyl-ACP + NADP in the cytosol. 3-Hydroxyoctodecanoyl-ACP:NADP+ oxidoreductase (EC 1.1.1.0), encoded by B1H56_RS10020 [WP_066522657.1] or B1H56_RS09300 [WP_066523248.1] or B1H56_RS13375 [WP_066523367.1] or fabG [WP_066523301.1].
- 3-Hydroxyoctodecanoyl-ACP <=> trans-Octodec-2-enoyl-ACP + H2O in the cytosol. trans-Octodec-2-enoyl-ACP hydro-lyase (EC 4.2.1.0), encoded by fabZ [WP_066523304.1].
- Isopentadecanoyllipoteichoic acid (n=24), linked, unsubstituted + 24 UDP-N-acetylglucosamine <=> Isopentadecanoyllipoteichoic acid (n=24), linked, N-acetyl-D-glucosamine + 24 UDP in the cytosol. isopentadecanoyl-lipoteichoic acid synthesis (n=24), linked, N-acetylglucosamine substituted (EC 2.7.8.-), encoded by B1H56_RS04710 [WP_066518398.1].
- Menaquinone 8 + L-Lactate => Menaquinol 8 + Pyruvate in the cytosol. L-Lactate dehydrogenase (menaquinone) (EC 1.1.2.3), encoded by B1H56_RS01470 [WP_066520260.1].
- 1,2-Dianteisopentadecanoyl-sn-glycerol + ATP <=> ADP + 1,2-dianteisopentadecanoyl-sn-glycerol 3-phosphate in the cytosol. anteisopentadecanoyl-Diacylglycerol kinase (EC 2.7.1.107), encoded by B1H56_RS02835 [WP_066521351.1].
- 1,2-dianteisopentadecanoyl-sn-glycerol 3-phosphate + CTP => PPi + H+ + CDP-1,2-dianteisopentadecanoylglycerol in the cytosol. anteisopentadecanoyl-phosphatidate cytidylyltransferase (EC 2.7.7.41), encoded by B1H56_RS04100 [WP_066518657.1].
- 9-methyl-3-oxo-decanoyl-ACP + NADPH + H+ <=> 9-methyl-3-hydroxy-decanoyl-ACP + NADP in the cytosol. 9-methyl-3-oxo-decanoyl-ACP:NADP+ oxidoreductase (EC 1.1.1.0), encoded by B1H56_RS10020 [WP_066522657.1] or B1H56_RS09300 [WP_066523248.1] or B1H56_RS13375 [WP_066523367.1].
- 9-methyl-3-hydroxy-decanoyl-ACP <=> 9-methyl-trans-dec-2-enoyl-ACP + H2O in the cytosol. 9-methyl-3-hydroxy-decanoyl-ACP hydro-lyase (EC 4.2.1.0), encoded by fabZ [WP_066523304.1].
- 2-Acyl-sn-glycero-3-phosphoethanolamine tetradec-7-enoyl + H2O => H+ + Glycerophosphoethanolamine + tetradecenoate in the cytosol. Lysophospholipase L2 (2-acylglycerophosphoethanolamine, n-C14:1) (EC 3.1.1.5), encoded by B1H56_RS08115 [WP_066521923.1].
- fa1 + ATP + CoA => fa1coa + PPi + AMP in the cytosol. FACOAL140(ISO) (EC 6.2.1.3), encoded by B1H56_RS09910 [WP_082771025.1] or B1H56_RS05070 [WP_066518250.1] or B1H56_RS07515 [WP_066523442.1] or B1H56_RS11855 [WP_066520761.1] or B1H56_RS07380 [WP_082771013.1].
- fa11 + ATP + CoA => fa11coa + PPi + AMP in the cytosol. FACOAL170(ISO) (EC 6.2.1.3), encoded by B1H56_RS09910 [WP_082771025.1] or B1H56_RS05070 [WP_066518250.1] or B1H56_RS07515 [WP_066523442.1] or B1H56_RS11855 [WP_066520761.1] or B1H56_RS07380 [WP_082771013.1].
- H2O + H+ + L-2-Lysophosphatidylethanolamine => Glycerophosphoethanolamine + ocdca in the cytosol. Lysophospholipase L1 (2-acylglycerophosphoethanolamine, n-C18:0) (periplasm) (EC 3.1.1.5), encoded by B1H56_RS08115 [WP_066521923.1].
- fa3 + ATP + CoA => fa3coa + PPi + AMP in the cytosol. FACOAL150(ISO) (EC 6.2.1.3), encoded by B1H56_RS09910 [WP_082771025.1] or B1H56_RS05070 [WP_066518250.1] or B1H56_RS07515 [WP_066523442.1] or B1H56_RS11855 [WP_066520761.1] or B1H56_RS07380 [WP_082771013.1].
- NAD + Dihydrolipoamide <=> Lipoamide + NADH + H+ in the cytosol. Dihydrolipoamide:NAD+ oxidoreductase (EC 1.8.1.4), encoded by lpdA [WP_066522824.1] or lpdA [WP_066522895.1] or lpdA [WP_121418942.1].
- Isohexadecanoyllipoteichoic acid (n=24), linked, unsubstituted + 24 UDP-N-acetylglucosamine <=> Isohexadecanoyllipoteichoic acid (n=24), linked, N-acetyl-D-glucosamine + 24 UDP in the cytosol. isohexadecanoyl-lipoteichoic acid synthesis (n=24), linked, N-acetylglucosamine substituted (EC 2.7.8.-), encoded by B1H56_RS04710 [WP_066518398.1].
- 2-tetradec-7-enoyl-sn-glycerol 3-phosphate + H2O => 2 H+ + Glycerol-3-phosphate + tetradecenoate in the cytosol. Lysophospholipase L2 (2-acylglycerophosphotidate, n-C14:1) (EC 3.1.1.5), encoded by B1H56_RS08115 [WP_066521923.1].
- three disacharide linked murein units (tetrapeptide crosslinked tetrapeptide (A2pm->D-ala) & tetrapeptide corsslinked tetrapeptide (A2pm->D-ala)) (middle of chain) + H2O <=> three disacharide linked murein units (tetrapeptide crosslinked tetrapeptide (A2pm->D-ala), one uncrosslinked tetrapaptide) (middle of chain) in the cytosol. murein D,D-endopeptidase (murein4px4px4p) (periplasm), encoded by B1H56_RS00855 [WP_066651291.1] or B1H56_RS00765 [WP_066522119.1].
- 1,2-Diacyl-sn-glycerol didodecanoyl + ATP => ADP + 1,2-didodecanoyl-sn-glycerol 3-phosphate in the cytosol. diacylglycerol kinase (n-C12:0) (EC 2.7.1.107), encoded by B1H56_RS02835 [WP_066521351.1].
- 1,2-didodecanoyl-sn-glycerol 3-phosphate + CTP => CDP-1,2-didodecanoylglycerol + PPi + H+ in the cytosol. CDP-diacylglycerol synthetase (n-C12:0) (EC 2.7.7.41), encoded by B1H56_RS04100 [WP_066518657.1].
- 6-methyl-3-oxo-heptanoyl-ACP + NADPH + H+ <=> 6-methyl-3-hydroxy-heptanoyl-ACP + NADP in the cytosol. 6-methyl-3-oxo-heptanoyl-ACP:NADP+ oxidoreductase (EC 1.1.1.0), encoded by B1H56_RS10020 [WP_066522657.1] or B1H56_RS09300 [WP_066523248.1] or B1H56_RS13375 [WP_066523367.1].
- ATP + NH3 + Undecaprenyl-diphospho-N-acetylmuramoyl--N-acetylglucosamine-L-ala-D-glu-meso-2-6-diaminopimeloyl-D-ala-D-ala => Undecaprenyl-diphospho-N-acetylmuramoyl-(N-acetylglucosamine)-L-alanyl-D-glutaminyl-meso-2,6-diaminopimeloyl-D-alanyl-D-alanine + ADP + Phosphate + H+ in the cytosol. Undecaprenyl-diphospho-N-acetylmuramoyl-(N-acetylglucosamine)- (EC 6.3.1.2), encoded by glnA [WP_066523061.1].
- Phosphate + Maltohexaose <=> Glucose-1-phosphate + Maltopentaose in the cytosol. Maltodextrin phosphorylase (maltohexaose), encoded by B1H56_RS05215 [WP_066518191.1].
- Maltopentaose + Phosphate <=> Glucose-1-phosphate + Maltotetraose in the cytosol. Maltodextrin phosphorylase (maltopentaose), encoded by B1H56_RS05215 [WP_066518191.1].
- Phosphate + Glycogen <=> Glucose-1-phosphate + glycogen(n-1) in the cytosol. 1,4-alpha-glucan-branching enzyme, encoded by B1H56_RS05215 [WP_066518191.1].
- glycogen(n-1) + ADPglucose <=> Glycogen + ADP in the cytosol. glycogen synthase (ADPGlc) (EC 2.4.1.21), encoded by glgA [WP_066518187.1].
- (R)-3-hydroxy-cis-myristol-7-eoyl-[acyl-carrier protein] <=> trans-3-cis-7-myristoleoyl-[acyl-carrier protein] + H2O in the cytosol. 3-hydroxyacyl-[acyl-carrier-protein] dehydratase (n-C14:1) (EC 4.2.1.61), encoded by fabZ [WP_066523304.1].
- 8-methyl-3-oxo-decanoyl-ACP + NADPH + H+ <=> 8-methyl-3-hydroxy-decanoyl-ACP + NADP in the cytosol. 8-methyl-3-oxo-decanoyl-ACP:NADP+ oxidoreductase (EC 1.1.1.0), encoded by B1H56_RS10020 [WP_066522657.1] or B1H56_RS09300 [WP_066523248.1] or B1H56_RS13375 [WP_066523367.1].
- 4-methyl-3-oxo-hexanoyl-ACP + NADPH + H+ <=> 4-methyl-3-hydroxy-hexanoyl-ACP + NADP in the cytosol. 4-methyl-3-oxo-hexanoyl-ACP:NADP+ oxidoreductase (EC 1.1.1.0), encoded by B1H56_RS10020 [WP_066522657.1] or B1H56_RS09300 [WP_066523248.1] or B1H56_RS13375 [WP_066523367.1].
- Myristoyllipoteichoic acid (n=24), linked, unsubstituted + 24 UDP-N-acetylglucosamine <=> Myristoyllipoteichoic acid (n=24), linked, N-acetyl-D-glucosamine + 24 UDP in the cytosol. myristoyl-lipoteichoic acid synthesis (n=24), linked, N-acetylglucosamine substituted (EC 2.7.8.-), encoded by B1H56_RS04710 [WP_066518398.1].
- Protein dithiol + NADP <=> Protein disulfide + NADPH + H+ in the cytosol. protein-dithiol:NADP+ oxidoreductase (EC 1.8.1.8), encoded by B1H56_RS06245 [WP_066739783.1].
- Cystathionine + H2O => NH3 + Pyruvate + Homocysteine in the cytosol. Cystathionine L-homocysteine-lyase (deaminating) (EC 4.4.1.8), encoded by B1H56_RS13680 [WP_066522801.1].
- 1,2-Diisotetradecanoyl-sn-glycerol + ATP <=> ADP + 1,2-diisotetradecanoyl-sn-glycerol 3-phosphate in the cytosol. isotetradecanoyl-Diacylglycerol kinase (EC 2.7.1.107), encoded by B1H56_RS02835 [WP_066521351.1].
- 1,2-diisotetradecanoyl-sn-glycerol 3-phosphate + CTP => CDP-1,2-diisotetradecanoylglycerol + PPi + H+ in the cytosol. isotetradecanoyl-phosphatidate cytidylyltransferase (EC 2.7.7.41), encoded by B1H56_RS04100 [WP_066518657.1].
- 10-methyl-3-oxo-dodecanoyl-ACP + NADPH + H+ <=> 10-methyl-3-hydroxy-dodecanoyl-ACP + NADP in the cytosol. 10-methyl-3-oxo-dodecanoyl-ACP:NADP+ oxidoreductase (EC 1.1.1.0), encoded by B1H56_RS10020 [WP_066522657.1] or B1H56_RS09300 [WP_066523248.1] or B1H56_RS13375 [WP_066523367.1].
- trans-Aconitate + S-Adenosyl-L-methionine <=> (E)-3-(Methoxycarbonyl)pent-2-enedioate + S-Adenosyl-homocysteine in the cytosol. S-adenosyl-L-methionine:(E)-prop-1-ene-1,2,3-tricarboxylate 2'-O-methyltransferase (EC 2.1.1.144), encoded by B1H56_RS01565 [WP_066520324.1].
- 12-methyl-3-oxo-tridecanoyl-ACP + NADPH + H+ <=> 12-methyl-3-hydroxy-tridecanoyl-ACP + NADP in the cytosol. 12-methyl-3-oxo-tridecanoyl-ACP:NADP+ oxidoreductase (EC 1.1.1.0), encoded by B1H56_RS10020 [WP_066522657.1] or B1H56_RS09300 [WP_066523248.1] or B1H56_RS13375 [WP_066523367.1].
- Isotetradecanoyllipoteichoic acid (n=24), linked, unsubstituted + 24 UDP-N-acetylglucosamine <=> Isotetradecanoyllipoteichoic acid (n=24), linked, N-acetyl-D-glucosamine + 24 UDP in the cytosol. isotetradecanoyl-lipoteichoic acid synthesis (n=24), linked, N-acetylglucosamine substituted (EC 2.7.8.-), encoded by B1H56_RS04710 [WP_066518398.1].
- ATP + PPi + H+ <=> ADP + Triphosphate in the cytosol. polyphosphate kinase (EC 2.7.4.1), encoded by ppk1 [WP_066518208.1].
- AMP + Triphosphate <=> ADP + PPi in the cytosol. adenylate kinase (Inorganic triphosphate), encoded by B1H56_RS10140 [WP_066522688.1].
- Reduced-Flavoproteins + 2 Cbi(II) + 2 ATP <=> Oxidized-Flavoproteins + 3 H+ + 2 Triphosphate + 2 Adenosyl cobinamide in the cytosol. rxn42230_c0 (EC 2.5.1.17), encoded by B1H56_RS04345 [WP_066518545.1].
- H2O + TTP => PPi + 2 H+ + dTMP in the cytosol. Nucleoside triphosphate pyrophosphorylase (dttp) (EC 3.6.1.-), encoded by mazG [WP_169797777.1].
- 1,2-Diacyl-sn-glycerol ditetradecanoyl + ATP => ADP + 1,2-ditetradecanoyl-sn-glycerol 3-phosphate in the cytosol. diacylglycerol kinase (n-C14:0) (EC 2.7.1.107), encoded by B1H56_RS02835 [WP_066521351.1].
- Maltose + Maltohexaose <=> Maltoheptaose + D-Glucose in the cytosol. Amylomaltase (maltohexaose) (EC 2.4.1.25), encoded by malQ [WP_066518176.1].
- 1,2-Diacyl-sn-glycerol dihexadec-9-enoyl + ATP => ADP + 1,2-dihexadec-9-enoyl-sn-glycerol 3-phosphate in the cytosol. diacylglycerol kinase (n-C16:1) (EC 2.7.1.107), encoded by B1H56_RS02835 [WP_066521351.1].
- 1,2-dihexadec-9-enoyl-sn-glycerol 3-phosphate + CTP => CDP-1,2-dihexadec-9-enoylglycerol + PPi + H+ in the cytosol. CDP-diacylglycerol synthetase (n-C16:1) (EC 2.7.7.41), encoded by B1H56_RS04100 [WP_066518657.1].
- 5-Hydroxyisourate + H2O => CO2 + H+ + (R)-Allantoin in the cytosol. rxn04132, no gene assigned.
- H2O + 5-Hydroxyisourate => Allantoin + CO2 + H+ in the cytosol. rxn04133, no gene assigned.
- NH3 + Glyoxalate => Iminoglycine + H2O in the cytosol. RXN-13329, no gene assigned.
- Enterobactin + fe3 => Fe-enterochlin in the extracellular space. enterobactin Fe(III) binding (spontaneous), no gene assigned.
- all-trans-Heptaprenyl diphosphate + Isopentenyldiphosphate => Farnesylfarnesylgeraniol + PPi + H+ in the cytosol. rxn12008 (EC 2.5.1.-), no gene assigned.
- Succinylbenzoyl-CoA => CoA + 1-4-Dihydroxy-2-naphthoate in the cytosol. O-Succinylbenzoyl-CoA 1,4-dihydroxy-2-naphthoate-lyase (EC 4.1.3.36), no gene assigned.
- 30 UDP-N-acetyl-D-galactosamine + H2O + 30 UDP-glucose => 30 UDP + 30 H+ + 30 UMP + tcam in the cytosol. TECA4S, no gene assigned.
- H2O + ATP + 2 NAD + H2S + Dethiobiotin => 2 NADH + PPi + AMP + 3 H+ + BIOT in the cytosol. Biotin synthase, no gene assigned.
- UDP-glucose + 1,2-Diacyl-sn-glycerol dioctadecanoyl => Monoglucosyl-1,2 distearoylglycerol + UDP in the cytosol. stearoyl-UDP-glucosyltransferase (monoglucosyl), no gene assigned.
- UDP-glucose + Monoglucosyl-1,2 distearoylglycerol => UDP + Diglucosyl-1,2 distearoylglycerol in the cytosol. stearoyl-UDP-glucosyltransferase (diglucosyl), no gene assigned.
- 24 CDPglycerol + Diglucosyl-1,2 distearoylglycerol => 24 CMP + 24 H+ + Stearoyllipoteichoic acid (n=24), linked, unsubstituted in the cytosol. stearoyl-lipoteichoic acid synthesis (n=24), linked, unsubstituted (EC 2.7.8.12), no gene assigned.
- Stearoyllipoteichoic acid (n=24), linked, unsubstituted + 24 UDP-N-acetylglucosamine <=> Stearoyllipoteichoic acid (n=24), linked, N-acetyl-D-glucosamine + 24 UDP in the cytosol. stearoyl-lipoteichoic acid synthesis (n=24), linked, N-acetylglucosamine substituted (EC 2.7.8.-), encoded by B1H56_RS04710 [WP_066518398.1].
- 24 UDP-glucose + Stearoyllipoteichoic acid (n=24), linked, unsubstituted => 24 UDP + Stearoyllipoteichoic acid (n=24), linked, glucose substituted in the cytosol. stearoyl-lipoteichoic acid synthesis (n=24), linked, glucose substituted (EC 2.4.1.52), no gene assigned.
- Fumarate + 2-Demethylmenaquinol 8 => Succinate + 2-Demethylmenaquinone 8 in the cytosol. fumarate reductase (EC 1.3.99.1), no gene assigned.
- H2O + Adenosine 3-5-bisphosphate => Phosphate + AMP in the cytosol. Adenosine 3',5'-bisphosphate 3'-phosphohydrolase (EC 3.1.3.7), no gene assigned.
- 45 CDPglycerol + N-Acetyl-beta-D-mannosaminyl-1,4-N-acetyl-D- glucosaminyldiphosphoundecaprenol => 45 CMP + 45 H+ + Prenol-45n teichoic acid in the cytosol. CDP-glycerol:poly(glycerophosphate) glycerophosphotransferase (EC 2.7.8.12), no gene assigned.
- 45 UDP-glucose + Prenol-45n teichoic acid => 45 UDP + Prenol-45n teichoic acid-glucose substituted in the cytosol. Poly(glycerol-phosphate) alpha-glucosyltransferase (EC 2.4.1.52), no gene assigned.
- NADPH + 3 O2 + 2 L-Arginine => 2 H2O + NADP + H+ + 2 Citrulline + 2 NO in the cytosol. L-Arginine,NADPH:oxygen oxidoreductase (nitric-oxide-forming) (EC 1.14.13.39), no gene assigned.
- H2O + NO + Cytochrome-C-red => H+ + Nitrite + Cytochrome-C-ox in the cytosol. Nitrite reductase cytochrome-c type, no gene assigned.
- NADPH + H+ + 3-oxododecanoyl-acp => NADP + 3-hydroxydodecanoyl-acp in the cytosol. 3-oxoacyl-[acyl-carrier-protein] reductase, no gene assigned.
- 3-hydroxydodecanoyl-acp => H2O + (2E)-Dodecenoyl-[acp] in the cytosol. 3-hydroxyacyl-[acyl-carrier-protein] dehydrase, no gene assigned.
- H2S2O3 + O-Acetyl-L-serine + trdrd => Acetate + Sulfite + H+ + L-Cysteine + trdox in the cytosol. O3-acetyl-L-serine:thiosulfate 2-amino-2-carboxyethyltransferase (reducing, L-cysteine-forming) (EC 2.5.1.47, 2.5.1.49), encoded by cysK [WP_066521584.1] or cysK [WP_066521535.1] or cysK [WP_066518079.1].
- Peptide-L-methionine + H2O + trdox <=> Peptide-L-methionine (R)-S-oxide + trdrd in the cytosol. peptide-methionine:thioredoxin-disulfide S-oxidoreductase (EC 1.8.4.12), encoded by msrB [WP_066522562.1] or msrB [WP_066521664.1].
- H2CO3 + Holo-[carboxylase] + ATP => Carboxybiotin-carboxyl-carrier protein + ADP + Phosphate + H+ in the cytosol. biotin-carboxyl-carrier-protein:carbon-dioxide ligase (ADP-forming) (EC 6.3.4.14), encoded by B1H56_RS05320 [WP_066518140.1] and accC [WP_066523305.1].
- Acetyl-CoA + Carboxybiotin-carboxyl-carrier protein => Malonyl-CoA + Holo-[carboxylase] in the cytosol. Acetyl-CoA:carbon-dioxide ligase (ADP-forming) (EC 6.4.1.2), encoded by (accA [WP_066523307.1] or B1H56_RS03535 [WP_066518919.1]) and (accD [WP_066523306.1] or B1H56_RS03535 [WP_066518919.1]).